pair8_60-340GAP (csiro/PLUM): Pyruvate metabolism
Organism: Pseudomonas aeruginosa PAO1
4 reactions and 7 genes.
The model file names no subsystems; reactions are grouped by the subsystem or pathway that their identifiers have in BiGG, VMH, KEGG or MetaCyc, so a group may be only a fragment of its pathway.

1. acetate kinase, EC 2.7.2.1, 2.7.2.15
   Acetate + ATP <=> Acetyl phosphate + ADP  (cytosol)
   Genes: ackA [PA0836] or purT [PA3751] or ackA [PA0836]

2. phosphotransacetylase, EC 2.3.1.8
   Acetyl-CoA + Phosphate <=> Acetyl phosphate + Coenzyme A  (cytosol)
   Genes: pta [PA0835]

3. acetyl-CoA synthetase, EC 6.2.1.1
   Acetate + ATP + Coenzyme A => Acetyl-CoA + AMP + Diphosphate  (cytosol)
   Genes: PA2555 or acsB [PA4733] or acsA [PA0887]

4. D-lactate dehydrogenase, EC 1.1.1.28
   D-Lactate + Nicotinamide adenine dinucleotide <=> H+ + Nicotinamide adenine dinucleotide - reduced + Pyruvate  (cytosol)
   Genes: ldhA [PA0927]

Genes: ackA, purT, PA2555, acsB, acsA, ldhA, pta